L-cysteine biosynthesis I in an organism or community that the file does not name
Subsystem of B_thetaiotaomicron_VPI5482 (cumbof/muODE), a genome-scale metabolic model of an organism or community that the file does not name. It holds 6 reactions and 5 genes.

reaction | equation | compartment | EC | gene rule | PMID
rxn00423_c0: acetyl-CoA:L-serine O-acetyltransferase | Acetyl-CoA + L-Serine → CoA + O-Acetyl-L-serine | cytosol | 2.3.1.30 | NC_004663_1_3338 | -
rxn00649_c0: O3-acetyl-L-serine:hydrogen-sulfide 2-amino-2-carboxyethyltransferase | O-Acetyl-L-serine + H2S → Acetate + L-Cysteine | cytosol | 2.5.1.47 | NC_004663_1_1901 or NC_004663_1_3151 | -
rxn02246_c0: O3-Acetyl-L-serine acetate-lyase (adding hydrogen sulfide) | O-Acetyl-L-serine + H2S2O3 ⇌ H+ + Acetate + S-sulfocysteine | cytosol | 2.5.1.47 | NC_004663_1_1901 or NC_004663_1_3151 | -
rxn09886_c0: cysteine synthase (Selenide) | O-Acetyl-L-serine + Selenide ⇌ H+ + Acetate + L-Selenocysteine | cytosol | 2.5.1.47 | NC_004663_1_1901 or NC_004663_1_3151 | -
rxn02571_c0: O3-Acetyl-L-serine acetate-lyase (adding hydrogen sulfide) | O-Acetyl-L-serine + Selenide → H+ + Acetate + Selenocysteine | cytosol | 2.5.1.47 | NC_004663_1_1901 or NC_004663_1_3151 | -
rxn05733_c0: O3-acetyl-L-serine:thiosulfate 2-amino-2-carboxyethyltransferase (reducing, L-cysteine-forming) | O-Acetyl-L-serine + H2S2O3 + trdrd → H+ + Acetate + L-Cysteine + Sulfite + trdox | cytosol | 2.5.1.49 | NC_004663_1_1901 or NC_004663_1_1971 or NC_004663_1_2446 or NC_004663_1_3151 | -